One subsystem of AAA027M14 (celawson87/reverseEcology), a genome-scale metabolic model of an organism or community that the file does not name: 5 reactions and 3 genes.
The model file names no subsystems; reactions are grouped by the subsystem or pathway that their identifiers have in BiGG, VMH, KEGG or MetaCyc, so a group may be only a fragment of its pathway.

1. (S)-3-Hydroxyisobutyryl-CoA hydro-lyase, EC 4.2.1.17
   H2O + Methacrylyl-CoA ⇌ (S)-3-Hydroxyisobutyryl-CoA  (cytosol)
   Genes: AAA027M14_CDS_161 or AAA027M14_CDS_733

2. L-Leucine:2-oxoglutarate aminotransferase, EC 2.6.1.42, 2.6.1.6, 2.6.1.67
   2-Oxoglutarate + L-Leucine ⇌ L-Glutamate + 4MOP  (cytosol)
   Genes: AAA027M14_CDS_657

3. L-Isoleucine:2-oxoglutarate aminotransferase, EC 2.6.1.42
   2-Oxoglutarate + L-Isoleucine ⇌ L-Glutamate + 3MOP  (cytosol)
   Genes: AAA027M14_CDS_657

4. L-Valine:2-oxoglutarate aminotransferase, EC 2.6.1.42, 2.6.1.6
   2-Oxoglutarate + L-Valine ⇌ L-Glutamate + 3-Methyl-2-oxobutanoate  (cytosol)
   Genes: AAA027M14_CDS_657

5. (2S,3S)-3-Hydroxy-2-methylbutanoyl-CoA hydro-liase, EC 4.2.1.17
   2-methyl-3-hydroxy-butyryl-CoA ⇌ H2O + Tiglyl-CoA  (cytosol)
   Genes: AAA027M14_CDS_161 or AAA027M14_CDS_733

Genes: AAA027M14_CDS_161, AAA027M14_CDS_733, AAA027M14_CDS_657

Subsystem: Valine, leucine and isoleucine degradation